Yersinia_pestis_CO92_SEED_model (yw595/SEED): NAD and NADP cofactor biosynthesis global
Organism: Yersinia pestis CO92
12 reactions and 10 genes.

reaction | equation | compartment | EC | gene rule | PMID
ADPribose ribophosphohydrolase | H2O + ADPribose → AMP + ribose-5-phosphate | cytosol | 3.6.1.13 | peg.818 | -
Nicotinamide amidohydrolase | H2O + Nicotinamide → NH3 + Niacin | cytosol | 3.5.1.19, 3.5.1.4 | peg.2221 | -
Nicotinate D-ribonucleotide:pyrophosphate phosphoribosyltransferase | PPi + Nicotinate ribonucleotide ⇌ H+ + PRPP + Niacin | cytosol | 2.4.2.11 | peg.1522 | -
Nicotinate-nucleotide:pyrophosphate phosphoribosyltransferase | 2 H+ + PRPP + Quinolinate → CO2 + PPi + Nicotinate ribonucleotide | cytosol | 2.4.2.19 | peg.3402 | -
ATP:nicotinamide-nucleotide adenylyltransferase | ATP + Nicotinate ribonucleotide ⇌ PPi + Deamido-NAD | cytosol | 2.7.7.18 | peg.2649 | -
Deamino-NAD+:ammonia ligase (AMP-forming) | ATP + NH3 + Deamido-NAD → NAD + PPi + AMP | cytosol | 6.3.1.5, 6.3.5.1 | peg.2930 | -
Deamido-NAD+:L-glutamine amido-ligase (AMP-forming) | H2O + ATP + L-Glutamine + Deamido-NAD → NAD + PPi + AMP + L-Glutamate | cytosol | 6.3.5.1 | peg.2930 | -
ATP:N-ribosylnicotinamide 5'-phosphotransferase | ATP + N-Ribosylnicotinamide ⇌ ADP + Nicotinamide ribonucleotide | cytosol | 2.7.1.22 | peg.604 | -
ATP:nicotinamide-nucleotide adenylyltransferase | ATP + Nicotinamide ribonucleotide ⇌ NAD + PPi | cytosol | 2.7.7.18 | (peg.2649) or (peg.604) | -
L-aspartate oxidase | O2 + L-Aspartate → H2O2 + H+ + Iminoaspartate | cytosol | 1.4.3.16 | peg.2743 | -
quinolinate synthase | Glycerone-phosphate + Iminoaspartate → 2 H2O + Phosphate + H+ + Quinolinate | cytosol | 2.5.1.72 | peg.1256 | -
ATP:NAD+ 2'-phosphotransferase | ATP + NAD ⇌ NADP + ADP | cytosol | 2.7.1.23 | peg.1235 | -